One subsystem of Path2Models BMID000000141708, a genome-scale metabolic model of Thermincola potens (strain JR): 4 reactions and 6 genes.
The model assigns no subsystems; reactions are grouped by the KEGG pathway of their KEGG reaction, so a group may be only a fragment of its pathway. Arrows are two-way because the pipeline did not curate directions.

1. reduced ferredoxin:acetylene oxidoreductase (ATP-hydrolysing), EC 1.18.6.1
   2 H(+) + reduced ferredoxin + H2O + ATP + acetylene ⇌ oxidized ferredoxin + ADP + phosphate + ethene  (intracellular)
   Genes: TherJR_0688 or TherJR_0691 or TherJR_0692
   KEGG R05496

2. trans-3-Chloro-2-propene-1-ol:NAD+ oxidoreductase, EC 1.1.1.1
   H(+) + NADH(2-) + trans-3-Chloroallyl aldehyde ⇌ 3-chloroprop-2-en-1-ol + NAD(+)  (intracellular)
   Genes: TherJR_0855 or TherJR_1111
   KEGG R05233

3. cis-3-chloro-2-propene-1-ol:NAD+ oxidoreductase, EC 1.1.1.1
   H(+) + NADH(2-) + cis-3-Chloroallyl aldehyde ⇌ cis-3-chloroprop-2-en-1-ol + NAD(+)  (intracellular)
   Genes: TherJR_0855 or TherJR_1111
   KEGG R05234

4. Chloroacetaldehyde:NAD+ oxidoreductase, EC 1.2.1.-, 1.2.1.3
   2 H(+) + NADH(2-) + chloroacetate ⇌ chloroacetaldehyde + H2O + NAD(+)  (intracellular)
   Genes: MetaCyc_GHIM_54_MONOMER
   KEGG R05286

Genes: TherJR_0688, TherJR_0691, TherJR_0692, TherJR_0855, TherJR_1111, MetaCyc_GHIM_54_MONOMER

Subsystem: Chloroalkane and chloroalkene degradation